AGORA2 Bacteroides ovatus SD CC 2a: Transport, periplasmatic (part 4 of 5)
Organism: Bacteroides ovatus SD CC 2a
917 reactions.

545. Losartan-E3174/ losartan-M6 diffusion extracellular to periplasm (LST4EXPtex)
   Losartan-E3174/ losartan-M6 [extracellular space] <=> Losartan-E3174/ losartan-M6 [periplasm]

546. Losartan-N1-glucuronide diffusion extracellular to periplasm (LSTN1GLUCtex)
   Losartan-N1-glucuronide [extracellular space] <=> Losartan-N1-glucuronide [periplasm]

547. Glucuronate transport in via proton symport Losartan-N1-glucuronide, periplasmatic (LSTN1GLUCt2pp)
   H+ [periplasm] + Losartan-N1-glucuronide [periplasm] => H+ [cytosol] + Losartan-N1-glucuronide [cytosol]

548. Losartan-M4 (glucuronide derivative) diffusion extracellular to periplasm (LSTNM4tex)
   Losartan-M4 (glucuronide derivative) [extracellular space] <=> Losartan-M4 (glucuronide derivative) [periplasm]

549. Glucuronate transport in via proton symport Losartan-M4 (glucuronide derivative), periplasmatic (LSTNM4t2pp)
   H+ [periplasm] + Losartan-M4 (glucuronide derivative) [periplasm] => H+ [cytosol] + Losartan-M4 (glucuronide derivative) [cytosol]

550. Losartan-N2-glucuronide / Losartan-M7 diffusion extracellular to periplasm (LSTNM7tex)
   Losartan-N2-glucuronide / Losartan-M7 [extracellular space] <=> Losartan-N2-glucuronide / Losartan-M7 [periplasm]

551. Glucuronate transport in via proton symport Losartan-N2-glucuronide / Losartan-M7, periplasmatic (LSTNM7t2pp)
   H+ [periplasm] + Losartan-N2-glucuronide / Losartan-M7 [periplasm] => H+ [cytosol] + Losartan-N2-glucuronide / Losartan-M7 [cytosol]

552. beta-glucuronidase reaction product export Losartan, periplasmatic (LSTNtepp)
   Losartan [cytosol] => Losartan [periplasm]

553. Losartan diffusion extracellular to periplasm (LSTNtex)
   Losartan [extracellular space] <=> Losartan [periplasm]

554. L-lysine diffusion extracellular to periplasm (LYS_Ltex)
   L-lysine [extracellular space] <=> L-lysine [periplasm]

555. L-lysine transport out via proton antiport reversible, periplasmatic (LYSt3rpp)
   H+ [periplasm] + L-lysine [cytosol] <=> H+ [cytosol] + L-lysine [periplasm]

556. maltotriose diffusion extracellular to periplasm (MALTTRtex)
   maltotriose [extracellular space] <=> maltotriose [periplasm]

557. Maltose diffusion extracellular to periplasm (MALTtex)
   Maltose [extracellular space] <=> Maltose [periplasm]

558. maltose transport via ABC system, periplasmatic (MALTabcpp), EC 3.6.3.19
   ATP [cytosol] + H2O [cytosol] + Maltose [periplasm] => ADP [cytosol] + H+ [cytosol] + Maltose [cytosol] + phosphate [cytosol]

559. (S)-malate(2-) diffusion extracellular to periplasm (MAL_Ltex)
   L-malate [extracellular space] <=> L-malate [periplasm]

560. mannotriose (beta-1,4) diffusion extracellular to periplasm (MANTRtex)
   mannotriose (beta-1,4) [extracellular space] <=> mannotriose (beta-1,4) [periplasm]

561. mannotriose transport via ABC transporter, periplasmatic (MANTRabcpp)
   ATP [cytosol] + H2O [cytosol] + mannotriose (beta-1,4) [periplasm] => ADP [cytosol] + H+ [cytosol] + mannotriose (beta-1,4) [cytosol] + phosphate [cytosol]

562. D-Mannose diffusion extracellular to periplasm (MANtex)
   D-Mannose [extracellular space] <=> D-Mannose [periplasm]

563. mannose transport via ABC transporter, periplasmatic (MANabcpp)
   ATP [cytosol] + H2O [cytosol] + D-Mannose [periplasm] => ADP [cytosol] + H+ [cytosol] + D-Mannose [cytosol] + phosphate [cytosol]

564. Midazolam-Glucuronide diffusion extracellular to periplasm (MDZGLCtex)
   Midazolam-Glucuronide [extracellular space] <=> Midazolam-Glucuronide [periplasm]

565. Glucuronate transport in via proton symport Midazolam-glucuronide, periplasmatic (MDZGLCt2pp)
   H+ [periplasm] + Midazolam-Glucuronide [periplasm] => H+ [cytosol] + Midazolam-Glucuronide [cytosol]

566. Midazolam Glucuronide diffusion extracellular to periplasm (MDZ_GLCtex)
   Midazolam Glucuronide [extracellular space] <=> Midazolam Glucuronide [periplasm]

567. Glucuronate transport in via proton symport Midazolam Glucuronide, periplasmatic (MDZ_GLCt2pp)
   H+ [periplasm] + Midazolam Glucuronide [periplasm] => H+ [cytosol] + Midazolam Glucuronide [cytosol]

568. beta-glucuronidase reaction product export Midazolam, periplasmatic (MDZtepp)
   Midazolam [cytosol] => Midazolam [periplasm]

569. Midazolam diffusion extracellular to periplasm (MDZtex)
   Midazolam [extracellular space] <=> Midazolam [periplasm]

570. methanol diffusion extracellular to periplasm (MEOHtex)
   methanol [extracellular space] <=> methanol [periplasm]

571. Methanol Diffusion, periplasmatic (MEOHt2pp)
   methanol [periplasm] <=> methanol [cytosol]

572. L-methionine diffusion extracellular to periplasm (MET_Ltex)
   L-methionine [extracellular space] <=> L-methionine [periplasm]

573. L-methionine transport via ABC system, periplasmatic (METabcpp)
   ATP [cytosol] + H2O [cytosol] + L-methionine [periplasm] => ADP [cytosol] + H+ [cytosol] + L-methionine [cytosol] + phosphate [cytosol]

574. L-methionine reversible transport via proton symport, periplasmatic (METt2rpp)
   H+ [periplasm] + L-methionine [periplasm] <=> H+ [cytosol] + L-methionine [cytosol]

575. magnesium diffusion extracellular to periplasm (MG2tex)
   magnesium [extracellular space] <=> magnesium [periplasm]

576. magnesium transport via ABC system, periplasmatic (MG2abcpp)
   ATP [cytosol] + H2O [cytosol] + magnesium [periplasm] => ADP [cytosol] + H+ [cytosol] + magnesium [cytosol] + phosphate [cytosol]

577. magnesium transport in/out via permease (no H+), periplasmatic (MGt5pp)
   magnesium [cytosol] <=> magnesium [periplasm]

578. Misonidazole Glucuronide diffusion extracellular to periplasm (MISO_GLCtex)
   Misonidazole Glucuronide [extracellular space] <=> Misonidazole Glucuronide [periplasm]

579. Glucuronate transport in via proton symport Misonidazole Glucuronide, periplasmatic (MISO_GLCt2pp)
   H+ [periplasm] + Misonidazole Glucuronide [periplasm] => H+ [cytosol] + Misonidazole Glucuronide [cytosol]

580. beta-glucuronidase reaction product export Misonidazole, periplasmatic (MISOtepp)
   Misonidazole [cytosol] => Misonidazole [periplasm]

581. Misonidazole diffusion extracellular to periplasm (MISOtex)
   Misonidazole [extracellular space] <=> Misonidazole [periplasm]

582. Menaquinone Secretion/ Uptake (Menaquinone 8), periplasmatic (MK8tpp)
   Menaquinone 8 [cytosol] <=> Menaquinone 8 [periplasm]

583. Menaquinone 8 diffusion extracellular to periplasm (MQN8tex)
   Menaquinone 8 [extracellular space] <=> Menaquinone 8 [periplasm]

584. Mn2+ diffusion extracellular to periplasm (MN2tex)
   Mn2+ [extracellular space] <=> Mn2+ [periplasm]

585. manganese transport in via proton symport, periplasmatic (MNt2pp)
   H+ [periplasm] + Mn2+ [periplasm] => H+ [cytosol] + Mn2+ [cytosol]

586. D-Mannitol diffusion extracellular to periplasm (MNLtex)
   D-Mannitol [extracellular space] <=> D-Mannitol [periplasm]

587. mannitol transport in via proton symport, periplasmatic (MNLt6pp)
   H+ [periplasm] + D-Mannitol [periplasm] <=> H+ [cytosol] + D-Mannitol [cytosol]

588. Menaquinone 7 diffusion extracellular to periplasm (MQN7tex)
   Menaquinone 7 [extracellular space] <=> Menaquinone 7 [periplasm]

589. Morphine 3-Glucuronide diffusion extracellular to periplasm (MRPHN_3GLCtex)
   Morphine 3-Glucuronide [extracellular space] <=> Morphine 3-Glucuronide [periplasm]

590. Glucuronate transport in via proton symport Morphine 3-Glucuronide, periplasmatic (MRPHN_3GLCt2pp)
   H+ [periplasm] + Morphine 3-Glucuronide [periplasm] => H+ [cytosol] + Morphine 3-Glucuronide [cytosol]

591. Morphine 6-Glucuronide diffusion extracellular to periplasm (MRPHN_6GLCtex)
   Morphine 6-Glucuronide [extracellular space] <=> Morphine 6-Glucuronide [periplasm]

592. Glucuronate transport in via proton symport Morphine 6-Glucuronide, periplasmatic (MRPHN_6GLCt2pp)
   H+ [periplasm] + Morphine 6-Glucuronide [periplasm] => H+ [cytosol] + Morphine 6-Glucuronide [cytosol]

593. beta-glucuronidase reaction product export Morphine, periplasmatic (MRPHNtepp)
   Morphine [cytosol] => Morphine [periplasm]

594. Morphine diffusion extracellular to periplasm (MRPHNtex)
   Morphine [extracellular space] <=> Morphine [periplasm]

595. Metronidazole Beta-D-Glucuronide diffusion extracellular to periplasm (MTZ_GLCtex)
   Metronidazole Beta-D-Glucuronide [extracellular space] <=> Metronidazole Beta-D-Glucuronide [periplasm]

596. Glucuronate transport in via proton symport Metronidazole Beta-D-Glucuronide, periplasmatic (MTZ_GLCt2pp)
   H+ [periplasm] + Metronidazole Beta-D-Glucuronide [periplasm] => H+ [cytosol] + Metronidazole Beta-D-Glucuronide [cytosol]

597. beta-glucuronidase reaction product export Metronidazole, periplasmatic (MTZtepp)
   Metronidazole [cytosol] => Metronidazole [periplasm]

598. Metronidazole diffusion extracellular to periplasm (MTZtex)
   Metronidazole [extracellular space] <=> Metronidazole [periplasm]

599. Sodium diffusion extracellular to periplasm (NA1tex)
   Sodium [extracellular space] <=> Sodium [periplasm]

600. Nicotinic acid transport by proton symport reversible, periplasmatic (NACt2rpp)
   H+ [cytosol] + Nicotinate [cytosol] <=> H+ [periplasm] + Nicotinate [periplasm]

601. Nicotinate diffusion extracellular to periplasm (NACtex)
   Nicotinate [extracellular space] <=> Nicotinate [periplasm]

602. Sodium Proton Antiporter (H:Na Is 1:1), periplasmatic (NAt3_1pp)
   H+ [periplasm] + Sodium [cytosol] <=> H+ [cytosol] + Sodium [periplasm]

603. Nicotinamide diffusion extracellular to periplasm (NCAMtex)
   Nicotinamide [extracellular space] <=> Nicotinamide [periplasm]

604. Nitrosochloramphenicol diffusion extracellular to periplasm (NCHLPHNCLtex)
   Nitrosochloramphenicol [extracellular space] <=> Nitrosochloramphenicol [periplasm]

605. Nitrosochloramphenicol transport, reversible, hypothetical reaction, periplasmatic (tNCAPpp)
   Nitrosochloramphenicol [periplasm] <=> Nitrosochloramphenicol [cytosol]

606. Transport of Ammonium ion, periplasmatic (NH4tbpp)
   Ammonium [periplasm] <=> Ammonium [cytosol]

607. Ammonium diffusion extracellular to periplasm (NH4tex)
   Ammonium [extracellular space] <=> Ammonium [periplasm]

608. Nitrite diffusion extracellular to periplasm (NO2tex)
   Nitrite [extracellular space] <=> Nitrite [periplasm]

609. Nisoldipine (M5) Glucuronide diffusion extracellular to periplasm (NSLDP_M5_GLCtex)
   Nisoldipine (M5) Glucuronide [extracellular space] <=> Nisoldipine (M5) Glucuronide [periplasm]

610. Glucuronate transport in via proton symport Nisoldipine (M5) Glucuronide, periplasmatic (NSLDP_M5_GLCt2pp)
   H+ [periplasm] + Nisoldipine (M5) Glucuronide [periplasm] => H+ [cytosol] + Nisoldipine (M5) Glucuronide [cytosol]

611. beta-glucuronidase reaction product export Nisoldipine (M5), periplasmatic (NSLDP_M5tepp)
   Nisoldipine (M5) [cytosol] => Nisoldipine (M5) [periplasm]

612. Nisoldipine (M5) diffusion extracellular to periplasm (NSLDP_M5tex)
   Nisoldipine (M5) [extracellular space] <=> Nisoldipine (M5) [periplasm]

613. Norverapamil Glucuronide diffusion extracellular to periplasm (NVERP_GLCtex)
   Norverapamil Glucuronide [extracellular space] <=> Norverapamil Glucuronide [periplasm]

614. Glucuronate transport in via proton symport Norverapamil Glucuronide, periplasmatic (NVERP_GLCt2pp)
   H+ [periplasm] + Norverapamil Glucuronide [periplasm] => H+ [cytosol] + Norverapamil Glucuronide [cytosol]

615. Norverapamil diffusion extracellular to periplasm (NVERPtex)
   Norverapamil [extracellular space] <=> Norverapamil [periplasm]

616. Nitrazepam, Benzalin, Neozepam diffusion extracellular to periplasm (NZPtex)
   Nitrazepam, Benzalin, Neozepam [extracellular space] <=> Nitrazepam, Benzalin, Neozepam [periplasm]

617. Nitrazepam transport, reversible, hypothetical reaction, periplasmatic (tNZPpp)
   Nitrazepam, Benzalin, Neozepam [periplasm] <=> Nitrazepam, Benzalin, Neozepam [cytosol]

618. N-Hydroxylated Phenacetin Glucuronide diffusion extracellular to periplasm (N_OH_PHTN_GLCtex)
   N-Hydroxylated Phenacetin Glucuronide [extracellular space] <=> N-Hydroxylated Phenacetin Glucuronide [periplasm]

619. Glucuronate transport in via proton symport N-Hydroxylated Phenacetin Glucuronide, periplasmatic (N_OH_PHTN_GLCt2pp)
   N-Hydroxylated Phenacetin Glucuronide [periplasm] + H+ [periplasm] => N-Hydroxylated Phenacetin Glucuronide [cytosol] + H+ [cytosol]

620. beta-glucuronidase reaction product export N-Hydroxylated Phenacetin, periplasmatic (N_OH_PHTNtepp)
   N-Hydroxylated Phenacetin [cytosol] => N-Hydroxylated Phenacetin [periplasm]

621. N-Hydroxylated Phenacetin diffusion extracellular to periplasm (N_OH_PHTNtex)
   N-Hydroxylated Phenacetin [extracellular space] <=> N-Hydroxylated Phenacetin [periplasm]

622. O2 diffusion extracellular to periplasm (O2tex)
   O2 [extracellular space] <=> O2 [periplasm]

623. O2 Transport (Diffusion), periplasmatic (O2tpp)
   O2 [periplasm] <=> O2 [cytosol]

624. O-Desmethylepigalantamine Glucuronide diffusion extracellular to periplasm (ODSM_EGLTMN_GLCtex)
   O-Desmethylepigalantamine Glucuronide [extracellular space] <=> O-Desmethylepigalantamine Glucuronide [periplasm]

625. Glucuronate transport in via proton symport O-Desmethylepigalantamine Glucuronide, periplasmatic (ODSM_EGLTMN_GLCt2pp)
   H+ [periplasm] + O-Desmethylepigalantamine Glucuronide [periplasm] => H+ [cytosol] + O-Desmethylepigalantamine Glucuronide [cytosol]

626. beta-glucuronidase reaction product export O-Desmethylepigalantamine, periplasmatic (ODSM_EGLTMNtepp)
   O-Desmethylepigalantamine [cytosol] => O-Desmethylepigalantamine [periplasm]

627. O-Desmethylepigalantamine diffusion extracellular to periplasm (ODSM_EGLTMNtex)
   O-Desmethylepigalantamine [extracellular space] <=> O-Desmethylepigalantamine [periplasm]

628. O-Desmethylgalantamine Glucuronide diffusion extracellular to periplasm (ODSM_GLTMN_GLCtex)
   O-Desmethylgalantamine Glucuronide [extracellular space] <=> O-Desmethylgalantamine Glucuronide [periplasm]

629. Glucuronate transport in via proton symport O-Desmethylgalantamine Glucuronide, periplasmatic (ODSM_GLTMN_GLCt2pp)
   H+ [periplasm] + O-Desmethylgalantamine Glucuronide [periplasm] => H+ [cytosol] + O-Desmethylgalantamine Glucuronide [cytosol]

630. beta-glucuronidase reaction product export O-Desmethylgalantamine, periplasmatic (ODSM_GLTMNtepp)
   O-Desmethylgalantamine [cytosol] => O-Desmethylgalantamine [periplasm]

631. O-Desmethylgalantamine diffusion extracellular to periplasm (ODSM_GLTMNtex)
   O-Desmethylgalantamine [extracellular space] <=> O-Desmethylgalantamine [periplasm]

632. Etravarine Monohydroxylated Glucuronide (M7) diffusion extracellular to periplasm (OH_ETR_GLCtex)
   Etravarine Monohydroxylated Glucuronide (M7) [extracellular space] <=> Etravarine Monohydroxylated Glucuronide (M7) [periplasm]

633. Glucuronate transport in via proton symport Etravarine Monohydroxylated Glucuronide (M7), periplasmatic (OH_ETR_GLCt2pp)
   H+ [periplasm] + Etravarine Monohydroxylated Glucuronide (M7) [periplasm] => H+ [cytosol] + Etravarine Monohydroxylated Glucuronide (M7) [cytosol]

634. beta-glucuronidase reaction product export Etravarine Monohydroxylated (M1  M2  M3), periplasmatic (OH_ETRtepp)
   Etravarine Monohydroxylated (M1, M2, M3) [cytosol] => Etravarine Monohydroxylated (M1, M2, M3) [periplasm]

635. Etravarine Monohydroxylated (M1, M2, M3) diffusion extracellular to periplasm (OH_ETRtex)
   Etravarine Monohydroxylated (M1, M2, M3) [extracellular space] <=> Etravarine Monohydroxylated (M1, M2, M3) [periplasm]

636. Phenobarbital O-Glucuronide diffusion extracellular to periplasm (OH_PBL_GLCtex)
   Phenobarbital O-Glucuronide [extracellular space] <=> Phenobarbital O-Glucuronide [periplasm]

637. Glucuronate transport in via proton symport Phenobarbital O-Glucuronide, periplasmatic (OH_PBL_GLCt2pp)
   H+ [periplasm] + Phenobarbital O-Glucuronide [periplasm] => H+ [cytosol] + Phenobarbital O-Glucuronide [cytosol]

638. beta-glucuronidase reaction product export P-Hydroxyphenobarbital, periplasmatic (OH_PBLtepp)
   P-Hydroxyphenobarbital [cytosol] => P-Hydroxyphenobarbital [periplasm]

639. P-Hydroxyphenobarbital diffusion extracellular to periplasm (OH_PBLtex)
   P-Hydroxyphenobarbital [extracellular space] <=> P-Hydroxyphenobarbital [periplasm]

640. Lead diffusion extracellular to periplasm (PBtex)
   Lead [extracellular space] <=> Lead [periplasm]

641. Lead (Pb+2) ABC transporter, periplasmatic (PBtpp)
   ATP [cytosol] + H2O [cytosol] + Lead [cytosol] => ADP [cytosol] + H+ [cytosol] + Lead [periplasm] + phosphate [cytosol]

642. p-Cresol diffusion extracellular to periplasm (PCRESOLtex)
   p-Cresol [extracellular space] <=> p-Cresol [periplasm]

643. p-cresol transport via proton symport, periplasmatic (PCRESOLt2rpp)
   H+ [periplasm] + p-Cresol [periplasm] <=> H+ [cytosol] + p-Cresol [cytosol]

644. pectins diffusion extracellular to periplasm (PECTtex)
   pectins [extracellular space] <=> pectins [periplasm]

645. L-phenylalanine diffusion extracellular to periplasm (PHE_Ltex)
   L-phenylalanine [extracellular space] <=> L-phenylalanine [periplasm]

646. 3-(3-Hydroxyphenyl)Propionate Glucuronide diffusion extracellular to periplasm (PHPPA_GLCtex)
   3-(3-Hydroxyphenyl)Propionate Glucuronide [extracellular space] <=> 3-(3-Hydroxyphenyl)Propionate Glucuronide [periplasm]

647. Glucuronate transport in via proton symport 3-(3-Hydroxyphenyl)Propionate Glucuronide, periplasmatic (PHPPA_GLCt2pp)
   H+ [periplasm] + 3-(3-Hydroxyphenyl)Propionate Glucuronide [periplasm] => H+ [cytosol] + 3-(3-Hydroxyphenyl)Propionate Glucuronide [cytosol]

648. beta-glucuronidase reaction product export 3-(3-hydroxyphenyl)propionate, periplasmatic (PHPPAtepp)
   p-hydroxyphenylpropionic acid [cytosol] => p-hydroxyphenylpropionic acid [periplasm]

649. p-hydroxyphenylpropionic acid diffusion extracellular to periplasm (PHPPAtex)
   p-hydroxyphenylpropionic acid [extracellular space] <=> p-hydroxyphenylpropionic acid [periplasm]

650. Phenacetin Glucuronide diffusion extracellular to periplasm (PHTN_GLCtex)
   Phenacetin Glucuronide [extracellular space] <=> Phenacetin Glucuronide [periplasm]

651. Glucuronate transport in via proton symport Phenacetin Glucuronide, periplasmatic (PHTN_GLCt2pp)
   H+ [periplasm] + Phenacetin Glucuronide [periplasm] => H+ [cytosol] + Phenacetin Glucuronide [cytosol]

652. Pimelate diffusion extracellular to periplasm (PIMEtex)
   Pimelate [extracellular space] <=> Pimelate [periplasm]

653. pimelate transport via diffusion, reversible, periplasmatic (PIMEtrpp)
   Pimelate [periplasm] <=> Pimelate [cytosol]

654. phosphate transport via ABC system, periplasmatic (PIabcpp)
   ATP [cytosol] + H2O [cytosol] + phosphate [periplasm] => ADP [cytosol] + H+ [cytosol] + 2 phosphate [cytosol]

655. PIt6b irreversible, periplasmatic (PIt6bipp)
   H+ [periplasm] + phosphate [periplasm] => H+ [cytosol] + phosphate [cytosol]

656. PIt7ir, periplasmatic (PIt7irpp)
   3 Sodium [periplasm] + phosphate [periplasm] => 3 Sodium [cytosol] + phosphate [cytosol]

657. hydrogenphosphate diffusion extracellular to periplasm (PItex)
   phosphate [extracellular space] <=> phosphate [periplasm]

658. Propionate transport via proton symport reversible, periplasmatic (PPAt2rpp)
   H+ [cytosol] + Propionate [cytosol] <=> H+ [periplasm] + Propionate [periplasm]

659. propionate diffusion extracellular to periplasm (PPAtex)
   Propionate [extracellular space] <=> Propionate [periplasm]

660. Diphosphate export via proton symport, periplasmatic (PPIt2epp)
   H+ [cytosol] + Diphosphate [cytosol] => H+ [periplasm] + Diphosphate [periplasm]

661. Diphosphate diffusion extracellular to periplasm (PPItex)
   Diphosphate [extracellular space] <=> Diphosphate [periplasm]

662. Probenecid Acyl Beta-D-Glucuronide diffusion extracellular to periplasm (PROB_GLCtex)
   Probenecid Acyl Beta-D-Glucuronide [extracellular space] <=> Probenecid Acyl Beta-D-Glucuronide [periplasm]

663. Glucuronate transport in via proton symport Probenecid Acyl Beta-D-Glucuronide, periplasmatic (PROB_GLCt2pp)
   H+ [periplasm] + Probenecid Acyl Beta-D-Glucuronide [periplasm] => H+ [cytosol] + Probenecid Acyl Beta-D-Glucuronide [cytosol]

664. beta-glucuronidase reaction product export Probenecid, periplasmatic (PROBtepp)
   Probenecid [cytosol] => Probenecid [periplasm]

665. Probenecid diffusion extracellular to periplasm (PROBtex)
   Probenecid [extracellular space] <=> Probenecid [periplasm]

666. Prontosil Glucuronide diffusion extracellular to periplasm (PRONT_GLCtex)
   Prontosil Glucuronide [extracellular space] <=> Prontosil Glucuronide [periplasm]

667. Glucuronate transport in via proton symport Prontosil Glucuronide, periplasmatic (PRONT_GLCt2pp)
   H+ [periplasm] + Prontosil Glucuronide [periplasm] => H+ [cytosol] + Prontosil Glucuronide [cytosol]

668. beta-glucuronidase reaction product export Prontosil, periplasmatic (PRONTtepp)
   Prontosil [cytosol] => Prontosil [periplasm]

669. Prontosil diffusion extracellular to periplasm (PRONTtex)
   Prontosil [extracellular space] <=> Prontosil [periplasm]

670. Propranolol Glucuronide diffusion extracellular to periplasm (PROPL_GLCtex)
   Propranolol Glucuronide [extracellular space] <=> Propranolol Glucuronide [periplasm]

671. Glucuronate transport in via proton symport Propranolol Glucuronide, periplasmatic (PROPL_GLCt2pp)
   H+ [periplasm] + Propranolol Glucuronide [periplasm] => H+ [cytosol] + Propranolol Glucuronide [cytosol]

672. beta-glucuronidase reaction product export Propranolol, periplasmatic (PROPLtepp)
   Propranolol [cytosol] => Propranolol [periplasm]

673. Propranolol diffusion extracellular to periplasm (PROPLtex)
   Propranolol [extracellular space] <=> Propranolol [periplasm]

674. L-proline diffusion extracellular to periplasm (PRO_Ltex)
   L-proline [extracellular space] <=> L-proline [periplasm]

675. proline transporter, periplasmatic (PROt4rpp)
   Sodium [periplasm] + L-proline [periplasm] <=> Sodium [cytosol] + L-proline [cytosol]

676. Paroxetine Mii Glucuronide diffusion extracellular to periplasm (PRX_MII_GLCtex)
   Paroxetine Mii Glucuronide [extracellular space] <=> Paroxetine Mii Glucuronide [periplasm]

677. Glucuronate transport in via proton symport Paroxetine Mii Glucuronide, periplasmatic (PRX_MII_GLCt2pp)
   H+ [periplasm] + Paroxetine Mii Glucuronide [periplasm] => H+ [cytosol] + Paroxetine Mii Glucuronide [cytosol]

678. beta-glucuronidase reaction product export Paroxetine Mii, periplasmatic (PRX_MIItepp)
   Paroxetine Mii [cytosol] => Paroxetine Mii [periplasm]

679. Paroxetine Mii diffusion extracellular to periplasm (PRX_MIItex)
   Paroxetine Mii [extracellular space] <=> Paroxetine Mii [periplasm]

680. Paroxetine Mi Glucuronide diffusion extracellular to periplasm (PRX_MI_GLCtex)
   Paroxetine Mi Glucuronide [extracellular space] <=> Paroxetine Mi Glucuronide [periplasm]

681. Glucuronate transport in via proton symport Paroxetine Mi Glucuronide, periplasmatic (PRX_MI_GLCt2pp)
   H+ [periplasm] + Paroxetine Mi Glucuronide [periplasm] => H+ [cytosol] + Paroxetine Mi Glucuronide [cytosol]

682. beta-glucuronidase reaction product export Paroxetine Mi, periplasmatic (PRX_MItepp)
   Paroxetine Mi [cytosol] => Paroxetine Mi [periplasm]

683. Paroxetine Mi diffusion extracellular to periplasm (PRX_MItex)
   Paroxetine Mi [extracellular space] <=> Paroxetine Mi [periplasm]

684. D-Psicose diffusion extracellular to periplasm (PSICS_Dtex)
   D-Psicose [extracellular space] <=> D-Psicose [periplasm]

685. D-Psicose transport via ABC system, periplasmatic (PSICSabcpp)
   ATP [cytosol] + H2O [cytosol] + D-Psicose [periplasm] => ADP [cytosol] + H+ [cytosol] + phosphate [cytosol] + D-Psicose [cytosol]

686. Putrescine diffusion extracellular to periplasm (PTRCtex)
   Putrescine [extracellular space] <=> Putrescine [periplasm]

687. Putrescine-ABC transport, periplasmatic (PTRCabcpp), EC 3.6.3.31
   ATP [cytosol] + H2O [cytosol] + Putrescine [periplasm] => ADP [cytosol] + H+ [cytosol] + phosphate [cytosol] + Putrescine [cytosol]

688. pitavastatin-glucuronide diffusion extracellular to periplasm (PTVSTGLUCtex)
   pitavastatin-glucuronide [extracellular space] <=> pitavastatin-glucuronide [periplasm]

689. Glucuronate transport in via proton symport pitavastatin-glucuronide, periplasmatic (PTVSTGLUCt2pp)
   H+ [periplasm] + pitavastatin-glucuronide [periplasm] => H+ [cytosol] + pitavastatin-glucuronide [cytosol]

690. beta-glucuronidase reaction product export pitavastatin, periplasmatic (PTVSTtepp)
   pitavastatin [cytosol] => pitavastatin [periplasm]

691. pitavastatin diffusion extracellular to periplasm (PTVSTtex)
   pitavastatin [extracellular space] <=> pitavastatin [periplasm]

692. pullulan (n=1200 repeat units, alpha-1,4 and alph-1,6 bounds) diffusion extracellular to periplasm (PULLULAN1200tex)
   pullulan (n=1200 repeat units, alpha-1,4 and alph-1,6 bounds) [extracellular space] <=> pullulan (n=1200 repeat units, alpha-1,4 and alph-1,6 bounds) [periplasm]

693. pravastatin glucuronide diffusion extracellular to periplasm (PVSGLUCtex)
   pravastatin glucuronide [extracellular space] <=> pravastatin glucuronide [periplasm]

694. Glucuronate transport in via proton symport pravastatin glucuronide, periplasmatic (PVSGLUCt2pp)
   H+ [periplasm] + pravastatin glucuronide [periplasm] => H+ [cytosol] + pravastatin glucuronide [cytosol]

695. beta-glucuronidase reaction product export pravastatin, periplasmatic (PVStepp)
   pravastatin [cytosol] => pravastatin [periplasm]

696. pravastatin diffusion extracellular to periplasm (PVStex)
   pravastatin [extracellular space] <=> pravastatin [periplasm]

697. Pyridoxamine diffusion extracellular to periplasm (PYDAMtex)
   Pyridoxamine [extracellular space] <=> Pyridoxamine [periplasm]

698. Transport of Pyridoxamine via Diffusion, periplasmatic (PYDAMtrpp)
   Pyridoxamine [periplasm] <=> Pyridoxamine [cytosol]

699. Pyridoxine diffusion extracellular to periplasm (PYDXNtex)
   Pyridoxine [extracellular space] <=> Pyridoxine [periplasm]

700. Transport of Pyridoxine via Diffusion, periplasmatic (PYDXNtrpp)
   Pyridoxine [periplasm] <=> Pyridoxine [cytosol]

701. Pyridoxal diffusion extracellular to periplasm (PYDXtex)
   Pyridoxal [extracellular space] <=> Pyridoxal [periplasm]

702. Transport of Pyridoxal , periplasmatic (PYDXtrpp)
   Pyridoxal [periplasm] <=> Pyridoxal [cytosol]

703. Ubiquinone-8 diffusion extracellular to periplasm (Q8tex)
   Ubiquinone-8 [extracellular space] <=> Ubiquinone-8 [periplasm]

704. Lactam N-Glucuronide Of R406 diffusion extracellular to periplasm (R406_GLCtex)
   Lactam N-Glucuronide Of R406 [extracellular space] <=> Lactam N-Glucuronide Of R406 [periplasm]

705. Glucuronate transport in via proton symport Lactam N-Glucuronide Of R406, periplasmatic (R406_GLCt2pp)
   H+ [periplasm] + Lactam N-Glucuronide Of R406 [periplasm] => H+ [cytosol] + Lactam N-Glucuronide Of R406 [cytosol]

706. beta-glucuronidase reaction product export R406, periplasmatic (R406tepp)
   R406 [cytosol] => R406 [periplasm]

707. R406 diffusion extracellular to periplasm (R406tex)
   R406 [extracellular space] <=> R406 [periplasm]

708. Glucuronide R529 diffusion extracellular to periplasm (R529_GLCtex)
   Glucuronide R529 [extracellular space] <=> Glucuronide R529 [periplasm]

709. Glucuronate transport in via proton symport Glucuronide R529, periplasmatic (R529_GLCt2pp)
   H+ [periplasm] + Glucuronide R529 [periplasm] => H+ [cytosol] + Glucuronide R529 [cytosol]

710. beta-glucuronidase reaction product export R529, periplasmatic (R529tepp)
   R529 [cytosol] => R529 [periplasm]

711. R529 diffusion extracellular to periplasm (R529tex)
   R529 [extracellular space] <=> R529 [periplasm]

712. R788 (Fostamatinib) diffusion extracellular to periplasm (R788tex)
   R788 (Fostamatinib) [extracellular space] <=> R788 (Fostamatinib) [periplasm]

713. R788 (Fostamatinib) transport in via proton symport, periplasmatic (R788t2pp)
   H+ [periplasm] + R788 (Fostamatinib) [periplasm] => H+ [cytosol] + R788 (Fostamatinib) [cytosol]

714. Raffinose diffusion extracellular to periplasm (RAFFINtex)
   Raffinose [extracellular space] <=> Raffinose [periplasm]

715. raffinose transport via ABC system (import), periplasmatic (RAFFabcpp)
   ATP [cytosol] + H2O [cytosol] + Raffinose [periplasm] => ADP [cytosol] + H+ [cytosol] + phosphate [cytosol] + Raffinose [cytosol]

716. regorafenib-N-?î?Ö-glucuronide diffusion extracellular to periplasm (REGFNB_GLCtex)
   regorafenib-N-ß-glucuronide [extracellular space] <=> regorafenib-N-ß-glucuronide [periplasm]

717. beta-glucuronidase reaction product export regorafenib, periplasmatic (REGFNBtepp)
   Regorafenib [cytosol] => Regorafenib [periplasm]

718. Regorafenib diffusion extracellular to periplasm (REGFNBtex)
   Regorafenib [extracellular space] <=> Regorafenib [periplasm]

719. Repaglinide Acyl-Beta-D-Glucuronide diffusion extracellular to periplasm (REP_GLCtex)
   Repaglinide Acyl-Beta-D-Glucuronide [extracellular space] <=> Repaglinide Acyl-Beta-D-Glucuronide [periplasm]

720. Glucuronate transport in via proton symport Repaglinide Acyl-Beta-D-Glucuronide, periplasmatic (REP_GLCt2pp)
   H+ [periplasm] + Repaglinide Acyl-Beta-D-Glucuronide [periplasm] => H+ [cytosol] + Repaglinide Acyl-Beta-D-Glucuronide [cytosol]

721. beta-glucuronidase reaction product export Repaglinide, periplasmatic (REPtepp)
   Repaglinide [cytosol] => Repaglinide [periplasm]

722. Repaglinide diffusion extracellular to periplasm (REPtex)
   Repaglinide [extracellular space] <=> Repaglinide [periplasm]

723. L-Rhamnose diffusion extracellular to periplasm (RMNtex)
   L-Rhamnose [extracellular space] <=> L-Rhamnose [periplasm]

724. L-rhamnose transport via proton symport, periplasmatic (RMNt2pp)
   H+ [periplasm] + L-Rhamnose [periplasm] <=> H+ [cytosol] + L-Rhamnose [cytosol]

725. SKF 104557 Carbamyl Glucuronide diffusion extracellular to periplasm (RPN_104557_CB_GLCtex)
   SKF 104557 Carbamyl Glucuronide [extracellular space] <=> SKF 104557 Carbamyl Glucuronide [periplasm]

726. Glucuronate transport in via proton symport SKF 104557 Carbamyl Glucuronide, periplasmatic (RPN_104557_CB_GLCt2pp)
   H+ [periplasm] + SKF 104557 Carbamyl Glucuronide [periplasm] => H+ [cytosol] + SKF 104557 Carbamyl Glucuronide [cytosol]

727. beta-glucuronidase reaction product export SKF 104557  (N-Despropyl Ropinirole), periplasmatic (RPN_104557tepp)
   SKF 104557 (N-Despropyl Ropinirole) [cytosol] => SKF 104557 (N-Despropyl Ropinirole) [periplasm]

728. SKF 104557  (N-Despropyl Ropinirole) diffusion extracellular to periplasm (RPN_104557tex)
   SKF 104557 (N-Despropyl Ropinirole) [extracellular space] <=> SKF 104557 (N-Despropyl Ropinirole) [periplasm]

729. SKF 96990 Glucuronide diffusion extracellular to periplasm (RPN_96990_GLCtex)
   SKF 96990 Glucuronide [extracellular space] <=> SKF 96990 Glucuronide [periplasm]

730. Glucuronate transport in via proton symport SKF 96990 Glucuronide, periplasmatic (RPN_96990_GLCt2pp)
   H+ [periplasm] + SKF 96990 Glucuronide [periplasm] => H+ [cytosol] + SKF 96990 Glucuronide [cytosol]

731. beta-glucuronidase reaction product export SKF 96990, periplasmatic (RPN_96990tepp)
   SKF 96990 [cytosol] => SKF 96990 [periplasm]

732. SKF 96990 diffusion extracellular to periplasm (RPN_96990tex)
   SKF 96990 [extracellular space] <=> SKF 96990 [periplasm]

733. SKF 89124 Glucuronide diffusion extracellular to periplasm (RPN_OH_GLCtex)
   SKF 89124 Glucuronide [extracellular space] <=> SKF 89124 Glucuronide [periplasm]

734. Glucuronate transport in via proton symport SKF 89124 Glucuronide, periplasmatic (RPN_OH_GLCt2pp)
   H+ [periplasm] + SKF 89124 Glucuronide [periplasm] => H+ [cytosol] + SKF 89124 Glucuronide [cytosol]

735. beta-glucuronidase reaction product export Hydroxy Ropinirole, periplasmatic (RPN_OHtepp)
   Hydroxy Ropinirole [cytosol] => Hydroxy Ropinirole [periplasm]

736. Hydroxy Ropinirole diffusion extracellular to periplasm (RPN_OHtex)
   Hydroxy Ropinirole [extracellular space] <=> Hydroxy Ropinirole [periplasm]

737. rosuvastatin-glucuronide diffusion extracellular to periplasm (RSVGLUCtex)
   rosuvastatin-glucuronide [extracellular space] <=> rosuvastatin-glucuronide [periplasm]

738. Glucuronate transport in via proton symport rosuvastatin-glucuronide, periplasmatic (RSVGLUCt2pp)
   H+ [periplasm] + rosuvastatin-glucuronide [periplasm] => H+ [cytosol] + rosuvastatin-glucuronide [cytosol]

739. beta-glucuronidase reaction product export rosuvastatin, periplasmatic (RSVtepp)
   rosuvastatin [cytosol] => rosuvastatin [periplasm]

740. rosuvastatin diffusion extracellular to periplasm (RSVtex)
   rosuvastatin [extracellular space] <=> rosuvastatin [periplasm]

741. R-6-Hydroxywarfarin Glucuronate diffusion extracellular to periplasm (R_6OH_WARF_GLCtex)
   R-6-Hydroxywarfarin Glucuronate [extracellular space] <=> R-6-Hydroxywarfarin Glucuronate [periplasm]

742. Glucuronate transport in via proton symport R-6-Hydroxywarfarin Glucuronate, periplasmatic (R_6OH_WARF_GLCt2pp)
   R-6-Hydroxywarfarin Glucuronate [periplasm] + H+ [periplasm] => R-6-Hydroxywarfarin Glucuronate [cytosol] + H+ [cytosol]